One subsystem of Lactobacillus brevis strain HF01 (Tjmoutinho/Lactobacillus), a genome-scale metabolic model of Levilactobacillus brevis: 12 reactions and 9 genes.
The model file names no subsystems; reactions are grouped by the subsystem or pathway that their identifiers have in BiGG, VMH, KEGG or MetaCyc, so a group may be only a fragment of its pathway.

1. ATP:NAD+ 2'-phosphotransferase, EC 2.7.1.23
   ATP + NAD <=> NADP + ADP + H+  (cytosol)
   Genes: 1580_._131_._peg_._626

2. Nicotinate D-ribonucleotide phosphohydrolase, EC 3.1.3.5
   H2O + Nicotinate ribonucleotide => Phosphate + Nicotinate D-ribonucleoside  (cytosol)
   Genes: 1580_._131_._peg_._167

3. Nicotinate D-ribonucleoside:orthophosphate ribosyltransferase, EC 2.4.2.1
   Phosphate + Nicotinate D-ribonucleoside <=> H+ + Niacin + Ribose 1-phosphate  (cytosol)
   Genes: 1580_._131_._peg_._2040

4. Nicotinate D-ribonucleotide:diphosphate phosphoribosyltransferase, EC 2.4.2.11
   PPi + Nicotinate ribonucleotide <=> PRPP + Niacin  (cytosol)
   Genes: 1580_._131_._peg_._1822

5. Nicotinate-nucleotide:pyrophosphate phosphoribosyltransferase (carboxylating), EC 2.4.2.19
   H+ + PRPP + Quinolinate => CO2 + PPi + Nicotinate ribonucleotide  (cytosol)
   Genes: 1580_._131_._peg_._2077

6. ATP:nicotinamide-nucleotide adenylyltransferase, EC 2.7.7.1, 2.7.7.18
   ATP + Nicotinate ribonucleotide <=> PPi + Deamido-NAD  (cytosol)
   Genes: 1580_._131_._peg_._2859 or 1580_._131_._peg_._2859

7. deamido-NAD+:ammonia ligase (AMP-forming), EC 6.3.1.5, 6.3.5.1
   ATP + NH3 + Deamido-NAD => NAD + PPi + AMP + 2 H+  (cytosol)
   Genes: 1580_._131_._peg_._1823

8. N-Ribosylnicotinamide:orthophosphate ribosyltransferase, EC 2.4.2.1
   Phosphate + N-Ribosylnicotinamide <=> H+ + Nicotinamide + Ribose 1-phosphate  (cytosol)
   Genes: 1580_._131_._peg_._2040

9. Nicotinamide amidohydrolase, EC 3.5.1.19, 3.5.1.4
   H2O + Nicotinamide => NH3 + Niacin  (cytosol)
   Genes: 1580_._131_._peg_._690

10. Nicotinamide ribonucleotide phosphohydrolase, EC 3.1.3.5
   H2O + Nicotinamide ribonucleotide => Phosphate + N-Ribosylnicotinamide  (cytosol)
   Genes: 1580_._131_._peg_._167

11. ATP:N-ribosylnicotinamide 5'-phosphotransferase, EC 2.7.1.22
   ATP + N-Ribosylnicotinamide <=> ADP + H+ + Nicotinamide ribonucleotide  (cytosol)
   Genes: 1580_._131_._peg_._2026

12. ATP:nicotinamide-nucleotide adenylyltransferase, EC 2.7.7.1, 2.7.7.18
   ATP + Nicotinamide ribonucleotide <=> NAD + PPi  (cytosol)
   Genes: 1580_._131_._peg_._2859

Genes: 1580_._131_._peg_._167, 1580_._131_._peg_._2077, 1580_._131_._peg_._690, 1580_._131_._peg_._2859, 1580_._131_._peg_._2040, 1580_._131_._peg_._1822, 1580_._131_._peg_._2026, 1580_._131_._peg_._626, 1580_._131_._peg_._1823

Subsystem: Nicotinate and nicotinamide metabolism